Cardiolipin Biosynthesis CL(14:0/i-18:0/a-25:0/a-25:0) (SMP0204058)

Organism: Homo sapiens
Category: Metabolic

Description:
Cardiolipin (CL) is an important component of the inner mitochondrial membrane where it constitutes about 20% of the total lipid composition. It is essential for the optimal function of numerous enzymes that are involved in mitochondrial energy metabolism (Wikipedia). Cardiolipin biosynthesis occurs mainly in the mitochondria, but there also exists an alternative synthesis route for CDP-diacylglycerol that takes place in the endoplasmic reticulum. This second route may supplement this pathway. All membrane-localized enzymes are coloured dark green in the image. First, dihydroxyacetone phosphate (or glycerone phosphate) from glycolysis is used by the cytosolic enzyme glycerol-3-phosphate dehydrogenase [NAD(+)] to synthesize sn-glycerol 3-phosphate. Second, the mitochondrial outer membrane enzyme glycerol-3-phosphate acyltransferase esterifies an acyl-group to the sn-1 position of sn-glycerol 3-phosphate to form 1-acyl-sn-glycerol 3-phosphate (lysophosphatidic acid or LPA). Third, the enzyme 1-acyl-sn-glycerol-3-phosphate acyltransferase converts LPA into phosphatidic acid (PA or 1,2-diacyl-sn-glycerol 3-phosphate) by esterifying an acyl-group to the sn-2 position of the glycerol backbone. PA is then transferred to the inner mitochondrial membrane to continue cardiolipin synthesis. Fourth, magnesium-dependent phosphatidate cytidylyltransferase catalyzes the conversion of PA into CDP-diacylglycerol. Fifth, CDP-diacylglycerol--glycerol-3-phosphate 3-phosphatidyltransferase synthesizes phosphatidylglycerophosphate (PGP). Sixth, phosphatidylglycerophosphatase and protein-tyrosine phosphatase dephosphorylates PGP to form phosphatidylglycerol (PG). Last, cardiolipin synthase catalyzes the synthesis of cardiolipin by transferring a phosphatidyl group from a second CDP-diacylglycerol to PG. It requires a divalent metal cation cofactor.

Reactions among these elements:
1. Dihydroxyacetone phosphate + NADH => Glycerol 3-phosphate + NAD; catalysed by Glycerol-3-phosphate dehydrogenase [NAD(+)], cytoplasmic (GPD1)
2. Tetradecanoyl-CoA  + Glycerol 3-phosphate => Coenzyme A + LysoPA(14:0/0:0); catalysed by Glycerol-3-phosphate acyltransferase (GPAM), glycerol-3-phosphate acyltransferase

Proteins:
Glycerol-3-phosphate dehydrogenase [NAD(+)], cytoplasmic (GPD1, P21695); 1-Acyl-sn-glycerol-3-phosphate acyltransferase epsilon (AGPAT5, Q9NUQ2); Phosphatidate cytidylyltransferase 2 (CDS2, O95674); CDP-diacylglycerol--glycerol-3-phosphate 3-phosphatidyltransferase, mitochondrial (PGS1, Q32NB8); Phosphatidylglycerophosphatase and protein-tyrosine phosphatase 1 (PTPMT1, Q8WUK0); Cardiolipin synthase (CRLS1, Q9UJA2); Glycerol-3-phosphate acyltransferase

Genes in the diagram:
GPAM

Metabolites:
CDP-DG(a-25:0/a-25:0); Coenzyme A; Cytidine monophosphate; Cytidine triphosphate; Dihydroxyacetone phosphate; Glycerol 3-phosphate; Hydrogen Ion; Isooctadecanoyl-CoA; LysoPA(14:0/0:0); NAD; NADH; PG(16:0/16:0); Phosphate; Pyrophosphate; Tetradecanoyl-CoA ; Water

References:
PMID 16678169, PMID 21173190, PMID 22409430, PMID 16460752, PMID 24549054, PMID 7772607, PMID 14702039, PMID 17974005